One subsystem of Path2Models BMID000000141758, a genome-scale metabolic model of Bradyrhizobium sp. (strain BTAi1 / ATCC BAA-1182): 10 reactions and 37 genes.
The model assigns no subsystems; reactions are grouped by the KEGG pathway of their KEGG reaction, so a group may be only a fragment of its pathway. Arrows are two-way because the pipeline did not curate directions.

reaction | equation | compartment | EC | gene rule | PMID
R06889 | 4-hydroxybenzoate + 2,4'-dihydroxyacetophenone <=> 2,3-Bis(4-hydroxyphenyl)-1,2-propanediol | intracellular | 1.13.-.- | BBta_6127 | -
R06888 | H2O + 2,3-Bis(4-hydroxyphenyl)-1,2-propanediol + NAD(+) <=> H(+) + NADH(2-) + 2,2-bis(4-hydroxyphenyl)-1-propanol + dioxygen | intracellular | 1.14.-.- | BBta_0729 or BBta_0877 or BBta_1606 or BBta_2588 or BBta_2708 or BBta_2844 or BBta_3289 or BBta_5690 or BBta_6122 or BBta_7561 or BBta_7865 | -
R06884 | H2O + 2,2-bis(4-hydroxyphenyl)-1-propanol + NAD(+) <=> H(+) + NADH(2-) + bisphenol A + dioxygen | intracellular | 1.14.13.- | BBta_0651 or BBta_2529 or BBta_3292 or BBta_4857 or BBta_7679 | -
R06883 | H2O + 1,2-bis(4-hydroxyphenyl)propan-2-ol + NAD(+) <=> H(+) + NADH(2-) + bisphenol A + dioxygen | intracellular | 1.14.-.- | BBta_0729 or BBta_0877 or BBta_1606 or BBta_2588 or BBta_2708 or BBta_2844 or BBta_3289 or BBta_5690 or BBta_6122 or BBta_7561 or BBta_7865 | -
R06891 | H(+) + NADH(2-) + 4'-hydroxyacetophenone <=> 4-(1-hydroxyethyl)phenol + NAD(+) | intracellular | 1.1.1.- | BBta_0314 or BBta_0504 or BBta_0751 or BBta_1641 or BBta_2699 or BBta_2748 or BBta_2917 or BBta_2930 or BBta_3786 or BBta_4618 or BBta_4719 or BBta_4825 or BBta_5150 or BBta_5615 or BBta_5935 or BBta_7169 or BBta_7226 or BBta_7479 | -
R06890 | H2O + NADP(+) + 4-(1-hydroxyethyl)phenol <=> H(+) + dioxygen + NADPH + 4-ethylphenol | intracellular | 1.14.13.- | BBta_0651 or BBta_2529 or BBta_3292 or BBta_4857 or BBta_7679 | -
R06885 | H2O + 4,4'-dihydroxy-alpha-methylstilbene <=> 1,2-bis(4-hydroxyphenyl)propan-2-ol | intracellular | 4.2.1.- | BBta_5482 | -
R09102 | Bis(4-hydroxyphenyl)methane <=> Bis(4-hydroxyphenyl)methanol | intracellular | 1.14.-.- | BBta_0729 or BBta_0877 or BBta_1606 or BBta_2588 or BBta_2708 or BBta_2844 or BBta_3289 or BBta_5690 or BBta_6122 or BBta_7561 or BBta_7865 | -
R09104 | 4,4'-Dihydroxybenzophenone <=> 4-Hydroxyphenyl-4-hydroxybenzoate | intracellular | 1.14.-.- | BBta_0729 or BBta_0877 or BBta_1606 or BBta_2588 or BBta_2708 or BBta_2844 or BBta_3289 or BBta_5690 or BBta_6122 or BBta_7561 or BBta_7865 | -
R09105 | H(+) + 4-hydroxybenzoate + hydroquinone <=> 4-Hydroxyphenyl-4-hydroxybenzoate + H2O | intracellular | 3.1.1.- | BBta_7674 | -

Subsystem: Bisphenol degradation